Metabolic pathways - Lysinibacillus sp. Ag94 (part 1 of 4)
KEGG pathway lyq01100
Organism: Lysinibacillus sp. Ag94 (Prokaryotes > Bacteria > Bacilli > Lysinibacillus)
Projected from a reference pathway through KEGG orthologs, so not all of it need apply to this organism.
Only part of this genome's gene assignments is listed here.
Class: Pathway map

[Fatty acid biosynthesis, elongation (module M00083, complete in this genome)]
(1) Acetyl-[acyl-carrier protein] + Malonyl-[acyl-carrier protein] <=> Acetoacetyl-[acp]. Acetyl-[acyl-carrier protein] + Malonyl-[acyl-carrier protein] <=> Acetoacetyl-[acp] + CO2 + Acyl-carrier protein (R04355, EC 2.3.1.179). Catalysed by 3-oxoacyl-[acyl-carrier-protein] synthase II: fabF (MY533_02795).
(2) Acetoacetyl-[acp] <=> (3R)-3-Hydroxybutanoyl-[acyl-carrier protein]. (3R)-3-Hydroxybutanoyl-[acyl-carrier protein] + NADP+ <=> Acetoacetyl-[acp] + NADPH + H+ (R04533, EC 1.1.1.100). Catalysed by 3-oxoacyl-[acyl-carrier protein] reductase: MY533_03580.
(3) (3R)-3-Hydroxybutanoyl-[acyl-carrier protein] <=> But-2-enoyl-[acyl-carrier protein]. (3R)-3-Hydroxybutanoyl-[acyl-carrier protein] <=> But-2-enoyl-[acyl-carrier protein] + H2O (R04428, EC 4.2.1.59). Catalysed by 3-hydroxyacyl-[acyl-carrier-protein] dehydratase: fabZ (MY533_02075).
(4) But-2-enoyl-[acyl-carrier protein] <=> Butyryl-[acp]. Reaction R04429 or R04430.
(5) Butyryl-[acp] + Malonyl-[acyl-carrier protein] <=> 3-Oxohexanoyl-[acp]. Butyryl-[acp] + Malonyl-[acyl-carrier protein] <=> 3-Oxohexanoyl-[acp] + CO2 + Acyl-carrier protein (R04952, EC 2.3.1.179). Catalysed by 3-oxoacyl-[acyl-carrier-protein] synthase II: fabF.
(6) 3-Oxohexanoyl-[acp] <=> (3R)-3-Hydroxyhexanoyl-[acyl-carrier protein]. (3R)-3-Hydroxyhexanoyl-[acyl-carrier protein] + NADP+ <=> 3-Oxohexanoyl-[acp] + NADPH + H+ (R04953, EC 1.1.1.100). Catalysed by 3-oxoacyl-[acyl-carrier protein] reductase: MY533_03580.
(7) (3R)-3-Hydroxyhexanoyl-[acyl-carrier protein] <=> trans-Hex-2-enoyl-[acp]. (3R)-3-Hydroxyhexanoyl-[acyl-carrier protein] <=> trans-Hex-2-enoyl-[acp] + H2O (R04954, EC 4.2.1.59). Catalysed by 3-hydroxyacyl-[acyl-carrier-protein] dehydratase: fabZ.
(8) trans-Hex-2-enoyl-[acp] <=> Hexanoyl-[acp]. Reaction R04955 or R04956.
(9) Hexanoyl-[acp] + Malonyl-[acyl-carrier protein] <=> 3-Oxooctanoyl-[acp]. Hexanoyl-[acp] + Malonyl-[acyl-carrier protein] <=> 3-Oxooctanoyl-[acp] + CO2 + Acyl-carrier protein (R04957, EC 2.3.1.179). Catalysed by 3-oxoacyl-[acyl-carrier-protein] synthase II: fabF.
(10) 3-Oxooctanoyl-[acp] <=> (3R)-3-Hydroxyoctanoyl-[acyl-carrier protein]. (3R)-3-Hydroxyoctanoyl-[acyl-carrier protein] + NADP+ <=> 3-Oxooctanoyl-[acp] + NADPH + H+ (R04536, EC 1.1.1.100). Catalysed by 3-oxoacyl-[acyl-carrier protein] reductase: MY533_03580.
(11) (3R)-3-Hydroxyoctanoyl-[acyl-carrier protein] <=> trans-Oct-2-enoyl-[acp]. (3R)-3-Hydroxyoctanoyl-[acyl-carrier protein] <=> trans-Oct-2-enoyl-[acp] + H2O (R04537, EC 4.2.1.59). Catalysed by 3-hydroxyacyl-[acyl-carrier-protein] dehydratase: fabZ.
(12) trans-Oct-2-enoyl-[acp] <=> Octanoyl-[acp]. Reaction R04958 or R04959.
(13) Octanoyl-[acp] + Malonyl-[acyl-carrier protein] <=> 3-Oxodecanoyl-[acp]. Octanoyl-[acp] + Malonyl-[acyl-carrier protein] <=> 3-Oxodecanoyl-[acp] + CO2 + Acyl-carrier protein (R04960, EC 2.3.1.179). Catalysed by 3-oxoacyl-[acyl-carrier-protein] synthase II: fabF.
(14) 3-Oxodecanoyl-[acp] <=> (3R)-3-Hydroxydecanoyl-[acyl-carrier protein]. (3R)-3-Hydroxydecanoyl-[acyl-carrier protein] + NADP+ <=> 3-Oxodecanoyl-[acp] + NADPH (R04534, EC 1.1.1.100). Catalysed by 3-oxoacyl-[acyl-carrier protein] reductase: MY533_03580.
(15) (3R)-3-Hydroxydecanoyl-[acyl-carrier protein] <=> trans-Dec-2-enoyl-[acp]. (3R)-3-Hydroxydecanoyl-[acyl-carrier protein] <=> trans-Dec-2-enoyl-[acp] + H2O (R04535, EC 4.2.1.59). Catalysed by 3-hydroxyacyl-[acyl-carrier-protein] dehydratase: fabZ.
(16) trans-Dec-2-enoyl-[acp] <=> Decanoyl-[acp]. Reaction R04961 or R04962.
(17) Decanoyl-[acp] + Malonyl-[acyl-carrier protein] <=> 3-Oxododecanoyl-[acp]. Decanoyl-[acp] + Malonyl-[acyl-carrier protein] <=> 3-Oxododecanoyl-[acp] + CO2 + Acyl-carrier protein (R04963, EC 2.3.1.179). Catalysed by 3-oxoacyl-[acyl-carrier-protein] synthase II: fabF.
(18) 3-Oxododecanoyl-[acp] <=> (3R)-3-Hydroxydodecanoyl-[acyl-carrier protein]. (3R)-3-Hydroxydodecanoyl-[acyl-carrier protein] + NADP+ <=> 3-Oxododecanoyl-[acp] + NADPH + H+ (R04964, EC 1.1.1.100). Catalysed by 3-oxoacyl-[acyl-carrier protein] reductase: MY533_03580.
(19) (3R)-3-Hydroxydodecanoyl-[acyl-carrier protein] <=> trans-Dodec-2-enoyl-[acp]. (3R)-3-Hydroxydodecanoyl-[acyl-carrier protein] <=> trans-Dodec-2-enoyl-[acp] + H2O (R04965, EC 4.2.1.59). Catalysed by 3-hydroxyacyl-[acyl-carrier-protein] dehydratase: fabZ.
(20) trans-Dodec-2-enoyl-[acp] <=> Dodecanoyl-[acyl-carrier protein]. Reaction R04724 or R04725.
(21) Dodecanoyl-[acyl-carrier protein] + Malonyl-[acyl-carrier protein] <=> 3-Oxotetradecanoyl-[acp]. Dodecanoyl-[acyl-carrier protein] + Malonyl-[acyl-carrier protein] <=> 3-Oxotetradecanoyl-[acp] + CO2 + Acyl-carrier protein (R04726, EC 2.3.1.179). Catalysed by 3-oxoacyl-[acyl-carrier-protein] synthase II: fabF.
(22) 3-Oxotetradecanoyl-[acp] <=> (3R)-3-Hydroxytetradecanoyl-[acyl-carrier protein]. (3R)-3-Hydroxytetradecanoyl-[acyl-carrier protein] + NADP+ <=> 3-Oxotetradecanoyl-[acp] + NADPH + H+ (R04566, EC 1.1.1.100). Catalysed by 3-oxoacyl-[acyl-carrier protein] reductase: MY533_03580.
(23) (3R)-3-Hydroxytetradecanoyl-[acyl-carrier protein] <=> trans-Tetradec-2-enoyl-[acp]. (3R)-3-Hydroxytetradecanoyl-[acyl-carrier protein] <=> trans-Tetradec-2-enoyl-[acp] + H2O (R04568, EC 4.2.1.59). Catalysed by 3-hydroxyacyl-[acyl-carrier-protein] dehydratase: fabZ.
(24) trans-Tetradec-2-enoyl-[acp] <=> Tetradecanoyl-[acp]. Reaction R04966 or R04967.
(25) Tetradecanoyl-[acp] + Malonyl-[acyl-carrier protein] <=> 3-Oxohexadecanoyl-[acp]. Tetradecanoyl-[acp] + Malonyl-[acyl-carrier protein] <=> 3-Oxohexadecanoyl-[acp] + CO2 + Acyl-carrier protein (R04968, EC 2.3.1.179). Catalysed by 3-oxoacyl-[acyl-carrier-protein] synthase II: fabF.
(26) 3-Oxohexadecanoyl-[acp] <=> (3R)-3-Hydroxypalmitoyl-[acyl-carrier protein]. (3R)-3-Hydroxypalmitoyl-[acyl-carrier protein] + NADP+ <=> 3-Oxohexadecanoyl-[acp] + NADPH + H+ (R04543, EC 1.1.1.100). Catalysed by 3-oxoacyl-[acyl-carrier protein] reductase: MY533_03580.
(27) (3R)-3-Hydroxypalmitoyl-[acyl-carrier protein] <=> trans-Hexadec-2-enoyl-[acp]. (3R)-3-Hydroxypalmitoyl-[acyl-carrier protein] <=> trans-Hexadec-2-enoyl-[acp] + H2O (R04544, EC 4.2.1.59). Catalysed by 3-hydroxyacyl-[acyl-carrier-protein] dehydratase: fabZ.
(28) trans-Hexadec-2-enoyl-[acp] <=> Hexadecanoyl-[acp]. Reaction R04969 or R04970.

[beta-Oxidation (module M00087, complete in this genome)]
(1) Palmitoyl-CoA <=> trans-Hexadec-2-enoyl-CoA. Palmitoyl-CoA + FAD <=> trans-Hexadec-2-enoyl-CoA + FADH2 (R01279, EC 1.3.8.7). Catalysed by acyl-CoA dehydrogenase: MY533_12100.
(2) trans-Hexadec-2-enoyl-CoA <=> (S)-3-Hydroxyhexadecanoyl-CoA. (S)-3-Hydroxyhexadecanoyl-CoA <=> trans-Hexadec-2-enoyl-CoA + H2O (R04738, EC 4.2.1.17). Catalysed by enoyl-CoA hydratase: MY533_16205.
(3) (S)-3-Hydroxyhexadecanoyl-CoA <=> 3-Oxopalmitoyl-CoA. Reaction R04737.
(4) 3-Oxopalmitoyl-CoA <=> Tetradecanoyl-CoA + Acetyl-CoA. Tetradecanoyl-CoA + Acetyl-CoA <=> CoA + 3-Oxopalmitoyl-CoA (R03991, EC 2.3.1.16). Catalysed by acetyl-CoA acyltransferase: MY533_18070.
(5) Tetradecanoyl-CoA <=> trans-Tetradec-2-enoyl-CoA. Tetradecanoyl-CoA + FAD <=> trans-Tetradec-2-enoyl-CoA + FADH2 (R03990, EC 1.3.8.7). Catalysed by acyl-CoA dehydrogenase: MY533_12100.
(6) trans-Tetradec-2-enoyl-CoA <=> (S)-3-Hydroxytetradecanoyl-CoA. (S)-3-Hydroxytetradecanoyl-CoA <=> trans-Tetradec-2-enoyl-CoA + H2O (R04740, EC 4.2.1.17). Catalysed by enoyl-CoA hydratase: MY533_16205.
(7) (S)-3-Hydroxytetradecanoyl-CoA <=> 3-Oxotetradecanoyl-CoA. Reaction R04739.
(8) 3-Oxotetradecanoyl-CoA <=> Lauroyl-CoA + Acetyl-CoA. Lauroyl-CoA + Acetyl-CoA <=> CoA + 3-Oxotetradecanoyl-CoA (R03858, EC 2.3.1.16). Catalysed by acetyl-CoA acyltransferase: MY533_18070.
(9) Lauroyl-CoA <=> 2-trans-Dodecenoyl-CoA. Lauroyl-CoA + FAD <=> 2-trans-Dodecenoyl-CoA + FADH2 (R03857, EC 1.3.8.7). Catalysed by acyl-CoA dehydrogenase: MY533_12100.
(10) 2-trans-Dodecenoyl-CoA <=> (S)-3-Hydroxydodecanoyl-CoA. (S)-3-Hydroxydodecanoyl-CoA <=> 2-trans-Dodecenoyl-CoA + H2O (R04170, EC 4.2.1.17). Catalysed by enoyl-CoA hydratase: MY533_16205.
(11) (S)-3-Hydroxydodecanoyl-CoA <=> 3-Oxododecanoyl-CoA. Reaction R04741.
(12) 3-Oxododecanoyl-CoA <=> Decanoyl-CoA + Acetyl-CoA. Decanoyl-CoA + Acetyl-CoA <=> CoA + 3-Oxododecanoyl-CoA (R04742, EC 2.3.1.16). Catalysed by acetyl-CoA acyltransferase: MY533_18070.
(13) Decanoyl-CoA <=> trans-Dec-2-enoyl-CoA. Decanoyl-CoA + FAD <=> trans-Dec-2-enoyl-CoA + FADH2 (R04754, EC 1.3.8.7). Catalysed by acyl-CoA dehydrogenase: MY533_12100.
(14) trans-Dec-2-enoyl-CoA <=> (S)-Hydroxydecanoyl-CoA. (S)-Hydroxydecanoyl-CoA <=> trans-Dec-2-enoyl-CoA + H2O (R04744, EC 4.2.1.17). Catalysed by enoyl-CoA hydratase: MY533_16205.
(15) (S)-Hydroxydecanoyl-CoA <=> 3-Oxodecanoyl-CoA. Reaction R04743.
(16) 3-Oxodecanoyl-CoA <=> Octanoyl-CoA + Acetyl-CoA. Octanoyl-CoA + Acetyl-CoA <=> CoA + 3-Oxodecanoyl-CoA (R03778, EC 2.3.1.16). Catalysed by acetyl-CoA acyltransferase: MY533_18070.
(17) Octanoyl-CoA <=> trans-Oct-2-enoyl-CoA. Octanoyl-CoA + FAD <=> trans-Oct-2-enoyl-CoA + FADH2 (R03777, EC 1.3.8.7). Catalysed by acyl-CoA dehydrogenase: MY533_12100.
(18) trans-Oct-2-enoyl-CoA <=> (S)-3-Hydroxyoctanoyl-CoA. (S)-3-Hydroxyoctanoyl-CoA <=> trans-Oct-2-enoyl-CoA + H2O (R04746, EC 4.2.1.17). Catalysed by enoyl-CoA hydratase: MY533_16205.
(19) (S)-3-Hydroxyoctanoyl-CoA <=> 3-Oxooctanoyl-CoA. Reaction R04745.
(20) 3-Oxooctanoyl-CoA <=> Hexanoyl-CoA + Acetyl-CoA. Hexanoyl-CoA + Acetyl-CoA <=> CoA + 3-Oxooctanoyl-CoA (R04747, EC 2.3.1.16). Catalysed by acetyl-CoA acyltransferase: MY533_18070.
(21) Hexanoyl-CoA <=> trans-Hex-2-enoyl-CoA. Hexanoyl-CoA + FAD <=> trans-Hex-2-enoyl-CoA + FADH2 (R04751, EC 1.3.8.1, 1.3.8.7). Catalysed by butyryl-CoA dehydrogenase: MY533_01845; acyl-CoA dehydrogenase: MY533_12100.
(22) trans-Hex-2-enoyl-CoA <=> (S)-Hydroxyhexanoyl-CoA. Reaction R04749.
(23) (S)-Hydroxyhexanoyl-CoA <=> 3-Oxohexanoyl-CoA. Reaction R04748.
(24) 3-Oxohexanoyl-CoA <=> Butanoyl-CoA + Acetyl-CoA. Acetyl-CoA + Butanoyl-CoA <=> CoA + 3-Oxohexanoyl-CoA (R01177, EC 2.3.1.16, 2.3.1.9). Catalysed by acetyl-CoA C-acetyltransferase: MY533_01830; acetyl-CoA acyltransferase: MY533_18070.
(25) Butanoyl-CoA <=> Crotonoyl-CoA. Butanoyl-CoA + FAD <=> FADH2 + Crotonoyl-CoA (R01175, EC 1.3.8.1, 1.3.8.7). Catalysed by butyryl-CoA dehydrogenase: MY533_01845; acyl-CoA dehydrogenase: MY533_12100.
(26) Crotonoyl-CoA <=> (S)-3-Hydroxybutanoyl-CoA. (S)-3-Hydroxybutanoyl-CoA <=> Crotonoyl-CoA + H2O (R03026, EC 4.2.1.17). Catalysed by enoyl-CoA hydratase: MY533_16205.
(27) (S)-3-Hydroxybutanoyl-CoA <=> Acetoacetyl-CoA. Reaction R01975.
(28) Acetoacetyl-CoA <=> Acetyl-CoA. 2 Acetyl-CoA <=> CoA + Acetoacetyl-CoA (R00238, EC 2.3.1.16, 2.3.1.9). Catalysed by acetyl-CoA C-acetyltransferase: MY533_01830; acetyl-CoA acyltransferase: MY533_18070.

[De novo purine biosynthesis, PRPP + glutamine => IMP (module M00048, complete in this genome)]
(1) 5-Phospho-alpha-D-ribose 1-diphosphate + L-Glutamine <=> 5-Phosphoribosylamine. 5-Phosphoribosylamine + Diphosphate + L-Glutamate <=> L-Glutamine + 5-Phospho-alpha-D-ribose 1-diphosphate + H2O (R01072, EC 2.4.2.14). Catalysed by amidophosphoribosyltransferase: purF (MY533_19280).
(2) 5-Phosphoribosylamine <=> 5'-Phosphoribosylglycinamide. ATP + 5-Phosphoribosylamine + Glycine <=> ADP + Orthophosphate + 5'-Phosphoribosylglycinamide (R04144, EC 6.3.4.13). Catalysed by phosphoribosylamine---glycine ligase: purD (MY533_19260).
(3) 5'-Phosphoribosylglycinamide <=> 5'-Phosphoribosyl-N-formylglycinamide. 10-Formyltetrahydrofolate + 5'-Phosphoribosylglycinamide <=> Tetrahydrofolate + 5'-Phosphoribosyl-N-formylglycinamide (R04325, EC 2.1.2.2). Catalysed by phosphoribosylglycinamide formyltransferase 1: purN (MY533_19270).
(4) 5'-Phosphoribosyl-N-formylglycinamide <=> 2-(Formamido)-N1-(5'-phosphoribosyl)acetamidine. ATP + 5'-Phosphoribosyl-N-formylglycinamide + L-Glutamine + H2O <=> ADP + Orthophosphate + 2-(Formamido)-N1-(5'-phosphoribosyl)acetamidine + L-Glutamate (R04463, EC 6.3.5.3). Catalysed by phosphoribosylformylglycinamidine synthase subunit PurS: purS (MY533_19295); phosphoribosylformylglycinamidine synthase subunit PurQ / glutaminase: purQ (MY533_19290); phosphoribosylformylglycinamidine synthase subunit PurL: purL (MY533_19285).
(5) 2-(Formamido)-N1-(5'-phosphoribosyl)acetamidine <=> Aminoimidazole ribotide. ATP + 2-(Formamido)-N1-(5'-phosphoribosyl)acetamidine <=> ADP + Orthophosphate + Aminoimidazole ribotide (R04208, EC 6.3.3.1). Catalysed by phosphoribosylformylglycinamidine cyclo-ligase: purM (MY533_19275).
(6) Aminoimidazole ribotide <=> 5-Carboxyamino-1-(5-phospho-D-ribosyl)imidazole. ATP + Aminoimidazole ribotide + HCO3- <=> ADP + Orthophosphate + 5-Carboxyamino-1-(5-phospho-D-ribosyl)imidazole (R07404, EC 6.3.4.18). Catalysed by 5-(carboxyamino)imidazole ribonucleotide synthase: purK (MY533_19310).
(7) 5-Carboxyamino-1-(5-phospho-D-ribosyl)imidazole <=> 1-(5-Phospho-D-ribosyl)-5-amino-4-imidazolecarboxylate (R07405, EC 5.4.99.18). Catalysed by 5-(carboxyamino)imidazole ribonucleotide mutase: purE (MY533_19315).
(8) 1-(5-Phospho-D-ribosyl)-5-amino-4-imidazolecarboxylate <=> 1-(5'-Phosphoribosyl)-5-amino-4-(N-succinocarboxamide)-imidazole. Reaction R04591.
(9) 1-(5'-Phosphoribosyl)-5-amino-4-(N-succinocarboxamide)-imidazole <=> 1-(5'-Phosphoribosyl)-5-amino-4-imidazolecarboxamide. 1-(5'-Phosphoribosyl)-5-amino-4-(N-succinocarboxamide)-imidazole <=> Fumarate + 1-(5'-Phosphoribosyl)-5-amino-4-imidazolecarboxamide (R04559, EC 4.3.2.2). Catalysed by adenylosuccinate lyase: purB (MY533_19305).
(10) 1-(5'-Phosphoribosyl)-5-amino-4-imidazolecarboxamide <=> 1-(5'-Phosphoribosyl)-5-formamido-4-imidazolecarboxamide. 10-Formyltetrahydrofolate + 1-(5'-Phosphoribosyl)-5-amino-4-imidazolecarboxamide <=> Tetrahydrofolate + 1-(5'-Phosphoribosyl)-5-formamido-4-imidazolecarboxamide (R04560, EC 2.1.2.3). Catalysed by phosphoribosylaminoimidazolecarboxamide formyltransferase / IMP cyclohydrolase: purH (MY533_19265).
(11) 1-(5'-Phosphoribosyl)-5-formamido-4-imidazolecarboxamide <=> IMP. IMP + H2O <=> 1-(5'-Phosphoribosyl)-5-formamido-4-imidazolecarboxamide (R01127, EC 3.5.4.10). Catalysed by phosphoribosylaminoimidazolecarboxamide formyltransferase / IMP cyclohydrolase: purH.

[PreQ1 biosynthesis, GTP => 7-Aminomethyl-7-deazaguanine (module M00988, complete in this genome)]
(1) GTP <=> Formamidopyrimidine nucleoside triphosphate. GTP + H2O <=> Formamidopyrimidine nucleoside triphosphate (R00428, EC 3.5.4.16). Catalysed by GTP cyclohydrolase IA: folE (MY533_06520).
(2) Formamidopyrimidine nucleoside triphosphate <=> 2,5-Diaminopyrimidine nucleoside triphosphate. Formamidopyrimidine nucleoside triphosphate + H2O <=> 2,5-Diaminopyrimidine nucleoside triphosphate + Formate (R05046, EC 3.5.4.16). Catalysed by GTP cyclohydrolase IA: folE.
(3) 2,5-Diaminopyrimidine nucleoside triphosphate <=> 2,5-Diamino-6-(5'-triphosphoryl-3',4'-trihydroxy-2'-oxopentyl)-amino-4-oxopyrimidine (R05048, EC 3.5.4.16). Catalysed by GTP cyclohydrolase IA: folE.
(4) 2,5-Diamino-6-(5'-triphosphoryl-3',4'-trihydroxy-2'-oxopentyl)-amino-4-oxopyrimidine <=> 7,8-Dihydroneopterin 3'-triphosphate. 7,8-Dihydroneopterin 3'-triphosphate + H2O <=> 2,5-Diamino-6-(5'-triphosphoryl-3',4'-trihydroxy-2'-oxopentyl)-amino-4-oxopyrimidine (R04639, EC 3.5.4.16). Catalysed by GTP cyclohydrolase IA: folE.
(5) 7,8-Dihydroneopterin 3'-triphosphate <=> 6-Carboxy-5,6,7,8-tetrahydropterin. 7,8-Dihydroneopterin 3'-triphosphate + H2O <=> 6-Carboxy-5,6,7,8-tetrahydropterin + Acetaldehyde + Triphosphate (R09959, EC 4.1.2.50). Catalysed by 6-pyruvoyltetrahydropterin/6-carboxytetrahydropterin synthase: queD (MY533_10690).
(6) 6-Carboxy-5,6,7,8-tetrahydropterin <=> 7-Carboxy-7-carbaguanine. 6-Carboxy-5,6,7,8-tetrahydropterin <=> 7-Carboxy-7-carbaguanine + Ammonia (R10002, EC 4.3.99.3). Catalysed by 7-carboxy-7-deazaguanine synthase: queE (MY533_10695).
(7) 7-Carboxy-7-carbaguanine <=> 7-Cyano-7-carbaguanine. 2 ATP + Ammonia + 7-Carboxy-7-carbaguanine <=> 2 AMP + 2 Diphosphate + 7-Cyano-7-carbaguanine (R09978, EC 6.3.4.20). Catalysed by 7-cyano-7-deazaguanine synthase: queC (MY533_10685).
(8) 7-Cyano-7-carbaguanine <=> 7-Aminomethyl-7-carbaguanine. 7-Aminomethyl-7-carbaguanine + 2 NADP+ <=> 7-Cyano-7-carbaguanine + 2 NADPH + 2 H+ (R07605, EC 1.7.1.13). Catalysed by 7-cyano-7-deazaguanine reductase: queF (MY533_05340).

[Citrate cycle, first carbon oxidation, oxaloacetate => 2-oxoglutarate (module M00010, complete in this genome)]
(1) Oxaloacetate + Acetyl-CoA <=> Citrate. Citrate + CoA <=> Acetyl-CoA + H2O + Oxaloacetate (R00351, EC 2.3.3.1, 2.3.3.5). Catalysed by citrate synthase: mmgD (MY533_10945); 2-methylcitrate synthase: citZ (MY533_16830).
(2) Citrate <=> Isocitrate. Citrate <=> cis-Aconitate + H2O (R01325, EC 4.2.1.3). Catalysed by aconitate hydratase A / 2-methylisocitrate dehydratase: acnA (MY533_11605). Then: Isocitrate <=> cis-Aconitate + H2O (R01900, EC 4.2.1.3). Catalysed by aconitate hydratase A / 2-methylisocitrate dehydratase: acnA. Alternatively: Citrate <=> Isocitrate (R01324, EC 4.2.1.3). Catalysed by aconitate hydratase A / 2-methylisocitrate dehydratase: acnA.
(3) Isocitrate <=> 2-Oxoglutarate. Isocitrate + NADP+ <=> Oxalosuccinate + NADPH + H+ (R01899, EC 1.1.1.42). Catalysed by isocitrate dehydrogenase: icd (MY533_16825). Then: Oxalosuccinate <=> 2-Oxoglutarate + CO2 (R00268, EC 1.1.1.42). Catalysed by isocitrate dehydrogenase: icd. Alternatively: Isocitrate + NADP+ <=> 2-Oxoglutarate + CO2 + NADPH + H+ (R00267, EC 1.1.1.42). Catalysed by isocitrate dehydrogenase: icd.

[Methylcitrate cycle (module M00982, complete in this genome)]
(1) Oxaloacetate + Propanoyl-CoA <=> 2-Methylcitrate. 2-Methylcitrate + CoA <=> Propanoyl-CoA + Oxaloacetate + H2O (R00931, EC 2.3.3.5). Catalysed by 2-methylcitrate synthase: citZ.
(2) 2-Methylcitrate <=> 2-Methyl-trans-aconitate. Reaction R11263.
(3) 2-Methyl-trans-aconitate <=> (Z)-But-2-ene-1,2,3-tricarboxylate. Reaction R11264.
Alternative to steps 2-3: 2-Methylcitrate <=> (Z)-But-2-ene-1,2,3-tricarboxylate. 2-Methylcitrate <=> (Z)-But-2-ene-1,2,3-tricarboxylate + H2O (R04424, EC 4.2.1.79). Catalysed by 2-methylcitrate dehydratase: prpD (MY533_10950).
(4) (Z)-But-2-ene-1,2,3-tricarboxylate <=> (2S,3R)-3-Hydroxybutane-1,2,3-tricarboxylate. (2S,3R)-3-Hydroxybutane-1,2,3-tricarboxylate <=> (Z)-But-2-ene-1,2,3-tricarboxylate + H2O (R04425, EC 4.2.1.99). Catalysed by aconitate hydratase A / 2-methylisocitrate dehydratase: acnA.
(5) (2S,3R)-3-Hydroxybutane-1,2,3-tricarboxylate <=> Succinate. (2S,3R)-3-Hydroxybutane-1,2,3-tricarboxylate <=> Pyruvate + Succinate (R00409, EC 4.1.3.30). Catalysed by isocitrate/methylisocitrate lyase: aceA (MY533_00505); methylisocitrate lyase: prpB (MY533_10955).
(6) Succinate <=> Fumarate. Quinone + Succinate <=> Hydroquinone + Fumarate (R02164, EC 1.3.5.1). Catalysed by succinate dehydrogenase flavoprotein subunit: sdhA (MY533_16145); succinate dehydrogenase iron-sulfur subunit: sdhB (MY533_16140).
(7) Fumarate <=> (S)-Malate. (S)-Malate <=> Fumarate + H2O (R01082, EC 4.2.1.2). Catalysed by fumarate hydratase, class II: fumC (MY533_08975).
(8) (S)-Malate <=> Oxaloacetate. (S)-Malate + NAD+ <=> Oxaloacetate + NADH + H+ (R00342, EC 1.1.1.37). Catalysed by malate dehydrogenase: mdh (MY533_07100), mdh (MY533_16820).

[Glyoxylate cycle (module M00012, complete in this genome)]
(1) Acetyl-CoA + Oxaloacetate <=> Citrate. Reaction R00351 (mmgD, citZ), as in step 1 of module M00010.
(2) Citrate <=> cis-Aconitate. Reaction R01325 (acnA), as in step 2 of module M00010.
(3) cis-Aconitate <=> Isocitrate. Reaction R01900 (acnA), as in step 2 of module M00010.
(4) Isocitrate <=> Glyoxylate. Isocitrate <=> Succinate + Glyoxylate (R00479, EC 4.1.3.1). Catalysed by isocitrate/methylisocitrate lyase: aceA.
(5) Acetyl-CoA + Glyoxylate <=> (S)-Malate. (S)-Malate + CoA <=> Acetyl-CoA + H2O + Glyoxylate (R00472, EC 2.3.3.9). Catalysed by malate synthase: aceB (MY533_00510).
(6) (S)-Malate <=> Oxaloacetate. Reaction R00342 (mdh), as in step 8 of module M00982.

[Gluconeogenesis, oxaloacetate => fructose-6P (module M00003, complete in this genome)]
(1) Oxaloacetate <=> Phosphoenolpyruvate. ATP + Oxaloacetate <=> ADP + Phosphoenolpyruvate + CO2 (R00341, EC 4.1.1.49). Catalysed by phosphoenolpyruvate carboxykinase (ATP): pckA (MY533_17300).
(2) Phosphoenolpyruvate <=> 2-Phospho-D-glycerate. 2-Phospho-D-glycerate <=> Phosphoenolpyruvate + H2O (R00658, EC 4.2.1.11). Catalysed by enolase 1/2/3: eno (MY533_18445).
(3) 2-Phospho-D-glycerate <=> 3-Phospho-D-glycerate (R01518, EC 5.4.2.12). Catalysed by 2,3-bisphosphoglycerate-independent phosphoglycerate mutase: gpmI (MY533_18450).
(4) 3-Phospho-D-glycerate <=> 3-Phospho-D-glyceroyl phosphate. Reaction R01512.
(5) 3-Phospho-D-glyceroyl phosphate <=> D-Glyceraldehyde 3-phosphate. D-Glyceraldehyde 3-phosphate + Orthophosphate + NAD+ <=> 3-Phospho-D-glyceroyl phosphate + NADH + H+ (R01061, EC 1.2.1.12). Catalysed by glyceraldehyde 3-phosphate dehydrogenase (phosphorylating): gap (MY533_18465).
(6) D-Glyceraldehyde 3-phosphate <=> Glycerone phosphate (R01015, EC 5.3.1.1). Catalysed by triosephosphate isomerase (TIM): tpiA (MY533_18455).
(7) Glycerone phosphate + D-Glyceraldehyde 3-phosphate <=> D-Fructose 1,6-bisphosphate. Reaction R01068.
(8) D-Fructose 1,6-bisphosphate <=> D-Fructose 6-phosphate. D-Fructose 1,6-bisphosphate + H2O <=> D-Fructose 6-phosphate + Orthophosphate (R00762, EC 3.1.3.11). Catalysed by fructose-1,6-bisphosphatase II: glpX (MY533_01900).

[Lysine biosynthesis, DAP dehydrogenase pathway, aspartate => lysine (module M00526, complete in this genome)]
(1) L-Aspartate <=> 4-Phospho-L-aspartate. Reaction R00480.
(2) 4-Phospho-L-aspartate <=> L-Aspartate 4-semialdehyde. Reaction R02291.
(3) L-Aspartate 4-semialdehyde <=> (2S,4S)-4-Hydroxy-2,3,4,5-tetrahydrodipicolinate. L-Aspartate 4-semialdehyde + Pyruvate <=> (2S,4S)-4-Hydroxy-2,3,4,5-tetrahydrodipicolinate + H2O (R10147, EC 4.3.3.7). Catalysed by 4-hydroxy-tetrahydrodipicolinate synthase: dapA (MY533_04920), hpaI (MY533_15025).
(4) (2S,4S)-4-Hydroxy-2,3,4,5-tetrahydrodipicolinate <=> 2,3,4,5-Tetrahydrodipicolinate. 2,3,4,5-Tetrahydrodipicolinate + NAD+ + H2O <=> (2S,4S)-4-Hydroxy-2,3,4,5-tetrahydrodipicolinate + NADH + H+ (R04198, EC 1.17.1.8). Catalysed by 4-hydroxy-tetrahydrodipicolinate reductase: dapB (MY533_06655). Alternatively: 2,3,4,5-Tetrahydrodipicolinate + NADP+ + H2O <=> (2S,4S)-4-Hydroxy-2,3,4,5-tetrahydrodipicolinate + NADPH + H+ (R04199, EC 1.17.1.8). Catalysed by 4-hydroxy-tetrahydrodipicolinate reductase: dapB.
(5) 2,3,4,5-Tetrahydrodipicolinate <=> L-2-Amino-6-oxoheptanedioate. L-2-Amino-6-oxoheptanedioate <=> 2,3,4,5-Tetrahydrodipicolinate + H2O (R04336). Non-enzymatic.
(6) L-2-Amino-6-oxoheptanedioate <=> meso-2,6-Diaminoheptanedioate. meso-2,6-Diaminoheptanedioate + NADP+ + H2O <=> L-2-Amino-6-oxoheptanedioate + Ammonia + NADPH + H+ (R02755, EC 1.4.1.16). Catalysed by diaminopimelate dehydrogenase: MY533_11485.
(7) meso-2,6-Diaminoheptanedioate <=> L-Lysine. meso-2,6-Diaminoheptanedioate <=> L-Lysine + CO2 (R00451, EC 4.1.1.20). Catalysed by diaminopimelate decarboxylase: lysA (MY533_05635).

[Shikimate pathway, phosphoenolpyruvate + erythrose-4P => chorismate (module M00022, complete in this genome)]
(1) Phosphoenolpyruvate + D-Erythrose 4-phosphate <=> 2-Dehydro-3-deoxy-D-arabino-heptonate 7-phosphate. Reaction R01826.
(2) 2-Dehydro-3-deoxy-D-arabino-heptonate 7-phosphate <=> 3-Dehydroquinate. 2-Dehydro-3-deoxy-D-arabino-heptonate 7-phosphate <=> 3-Dehydroquinate + Orthophosphate (R03083, EC 4.2.3.4). Catalysed by 3-dehydroquinate synthase: aroB (MY533_06580).
(3) 3-Dehydroquinate <=> 3-Dehydroshikimate. 3-Dehydroquinate <=> 3-Dehydroshikimate + H2O (R03084, EC 4.2.1.10). Catalysed by 3-dehydroquinate dehydratase II: aroQ (MY533_13715).
(4) 3-Dehydroshikimate <=> Shikimate. Shikimate + NADP+ <=> 3-Dehydroshikimate + NADPH + H+ (R02413, EC 1.1.1.25). Catalysed by shikimate dehydrogenase: aroE (MY533_15170).
(5) Shikimate <=> Shikimate 3-phosphate. Reaction R02412.
(6) Shikimate 3-phosphate <=> 5-O-(1-Carboxyvinyl)-3-phosphoshikimate. Phosphoenolpyruvate + Shikimate 3-phosphate <=> Orthophosphate + 5-O-(1-Carboxyvinyl)-3-phosphoshikimate (R03460, EC 2.5.1.19). Catalysed by 3-phosphoshikimate 1-carboxyvinyltransferase: aroA (MY533_06600).
(7) 5-O-(1-Carboxyvinyl)-3-phosphoshikimate <=> Chorismate. 5-O-(1-Carboxyvinyl)-3-phosphoshikimate <=> Chorismate + Orthophosphate (R01714, EC 4.2.3.5). Catalysed by chorismate synthase: aroC (MY533_06575).

[Guanine ribonucleotide biosynthesis, IMP => GDP,GTP (module M00050, complete in this genome)]
(1) IMP <=> Xanthosine 5'-phosphate. IMP + NAD+ + H2O <=> Xanthosine 5'-phosphate + NADH + H+ (R01130, EC 1.1.1.205). Catalysed by IMP dehydrogenase: guaB (MY533_00030).
(2) Xanthosine 5'-phosphate <=> GMP. ATP + Xanthosine 5'-phosphate + Ammonia <=> AMP + Diphosphate + GMP (R01230, EC 6.3.5.2). Catalysed by GMP synthase (glutamine-hydrolysing): guaA (MY533_19365). Alternatively: ATP + Xanthosine 5'-phosphate + L-Glutamine + H2O <=> AMP + Diphosphate + GMP + L-Glutamate (R01231, EC 6.3.5.2). Catalysed by GMP synthase (glutamine-hydrolysing): guaA.
(3) GMP <=> GDP. ATP + GMP <=> ADP + GDP (R00332, EC 2.7.4.8). Catalysed by guanylate kinase: gmk (MY533_04175).
(4) GDP <=> GTP. ATP + GDP <=> ADP + GTP (R00330, EC 2.7.4.6). Catalysed by nucleoside-diphosphate kinase: ndk (MY533_06545).

[Citrate cycle, second carbon oxidation, 2-oxoglutarate => oxaloacetate (module M00011, complete in this genome)]
(1) 2-Oxoglutarate + Enzyme N6-(lipoyl)lysine => [Dihydrolipoyllysine-residue succinyltransferase] S-succinyldihydrolipoyllysine. Reaction R00621 then R03316 or R01700.
(2) [Dihydrolipoyllysine-residue succinyltransferase] S-succinyldihydrolipoyllysine => Succinyl-CoA + Enzyme N6-(dihydrolipoyl)lysine. Succinyl-CoA + Enzyme N6-(dihydrolipoyl)lysine <=> CoA + [Dihydrolipoyllysine-residue succinyltransferase] S-succinyldihydrolipoyllysine (R02570, EC 2.3.1.61). Catalysed by 2-oxoglutarate dehydrogenase E2 component (dihydrolipoamide succinyltransferase): odhB (MY533_10445).
(3) Enzyme N6-(dihydrolipoyl)lysine <=> Enzyme N6-(lipoyl)lysine. Enzyme N6-(dihydrolipoyl)lysine + NAD+ <=> Enzyme N6-(lipoyl)lysine + NADH + H+ (R07618, EC 1.8.1.4). Catalysed by dihydrolipoyl dehydrogenase: lpdA (MY533_03145), lpdA (MY533_03575), lpdA (MY533_13460).
(4) Succinyl-CoA <=> Succinate. ATP + Succinate + CoA <=> ADP + Orthophosphate + Succinyl-CoA (R00405, EC 6.2.1.5). Catalysed by succinyl-CoA synthetase alpha subunit: sucD (MY533_04395); succinyl-CoA synthetase beta subunit: sucC (MY533_04390).
(5) Succinate <=> Fumarate. Reaction R02164 (sdhA, sdhB), as in step 6 of module M00982.
(6) Fumarate <=> (S)-Malate. Reaction R01082 (fumC), as in step 7 of module M00982.
(7) (S)-Malate <=> Oxaloacetate. Reaction R00342 (mdh), as in step 8 of module M00982.

[Pentose phosphate pathway, non-oxidative phase, fructose-6P => ribose-5P (module M00007, complete in this genome)]
(1) D-Fructose 6-phosphate + D-Glyceraldehyde 3-phosphate <=> D-Erythrose 4-phosphate + D-Xylulose 5-phosphate (R01067, EC 2.2.1.1). Catalysed by transketolase: tkt (MY533_05485).
(2) D-Erythrose 4-phosphate + D-Fructose 6-phosphate <=> Sedoheptulose 7-phosphate + D-Glyceraldehyde 3-phosphate. Sedoheptulose 7-phosphate + D-Glyceraldehyde 3-phosphate <=> D-Erythrose 4-phosphate + D-Fructose 6-phosphate (R08575, EC 2.2.1.2). Catalysed by transaldolase: fsa (MY533_01890).
(3) Sedoheptulose 7-phosphate + D-Glyceraldehyde 3-phosphate <=> D-Ribose 5-phosphate + D-Xylulose 5-phosphate (R01641, EC 2.2.1.1). Catalysed by transketolase: tkt.
(4) D-Xylulose 5-phosphate <=> D-Ribulose 5-phosphate. D-Ribulose 5-phosphate <=> D-Xylulose 5-phosphate (R01529, EC 5.1.3.1). Catalysed by ribulose-phosphate 3-epimerase: rpe (MY533_04230).
(5) D-Ribulose 5-phosphate <=> D-Ribose 5-phosphate. D-Ribose 5-phosphate <=> D-Ribulose 5-phosphate (R01056, EC 5.3.1.6). Catalysed by ribose 5-phosphate isomerase B: rpiB (MY533_01955).

[Coenzyme A biosynthesis, pantothenate => CoA (module M00120, complete in this genome)]
(1) Pantothenate <=> D-4'-Phosphopantothenate. ATP + Pantothenate <=> ADP + D-4'-Phosphopantothenate (R03018, EC 2.7.1.33). Catalysed by type II pantothenate kinase: coaW (MY533_07280).
(2) D-4'-Phosphopantothenate <=> (R)-4'-Phosphopantothenoyl-L-cysteine. CTP + D-4'-Phosphopantothenate + L-Cysteine <=> CMP + Diphosphate + (R)-4'-Phosphopantothenoyl-L-cysteine (R04231, EC 6.3.2.5). Catalysed by phosphopantothenoylcysteine decarboxylase / phosphopantothenate---cysteine ligase: coaBC (MY533_04185).
(3) (R)-4'-Phosphopantothenoyl-L-cysteine <=> Pantetheine 4'-phosphate. (R)-4'-Phosphopantothenoyl-L-cysteine <=> Pantetheine 4'-phosphate + CO2 (R03269, EC 4.1.1.36). Catalysed by phosphopantothenoylcysteine decarboxylase / phosphopantothenate---cysteine ligase: coaBC.
(4) Pantetheine 4'-phosphate <=> Dephospho-CoA. ATP + Pantetheine 4'-phosphate <=> Diphosphate + Dephospho-CoA (R03035, EC 2.7.7.3). Catalysed by pantetheine-phosphate adenylyltransferase: coaD (MY533_03835).
(5) Dephospho-CoA <=> CoA. ATP + Dephospho-CoA <=> ADP + CoA (R00130, EC 2.7.1.24). Catalysed by dephospho-CoA kinase: coaE (MY533_16760).

[Cobalamin biosynthesis, cobyrinate a,c-diamide => cobalamin (module M00122, complete in this genome)]
(1) Cob(II)yrinate a,c diamide <=> Adenosyl cobyrinate a,c diamide. Reaction R12184.
(2) Adenosyl cobyrinate a,c diamide <=> Adenosyl cobyrinate hexaamide. Reaction R05225.
(3) Adenosyl cobyrinate hexaamide <=> Adenosyl cobinamide. ATP + Adenosyl cobyrinate hexaamide + (R)-1-Aminopropan-2-ol <=> ADP + Orthophosphate + Adenosyl cobinamide (R07302, EC 6.3.1.10). Catalysed by adenosylcobinamide-phosphate synthase: cbiB (MY533_09485).
(4) Adenosyl cobinamide <=> Adenosyl cobinamide phosphate. Reaction R05221 or R06558.
